One subsystem of EMBL GEMs Clostridium butyricum KNU L09, a genome-scale metabolic model of Clostridium butyricum KNU L09: 10 reactions and 14 genes.
The model file names no subsystems; reactions are grouped by the subsystem or pathway that their identifiers have in BiGG, VMH, KEGG or MetaCyc, so a group may be only a fragment of its pathway.

1. Alanyl aminopeptidase (cys-gly), EC 3.4.13.18
   Cys-Gly + H2O => L-Cysteine + Glycine  (cytosol)
   Genes: nifS [WP_002579532_1] or WP_045144012.1

2. Cysteine Desulfhydrase, EC 4.4.1.8
   L-Cysteine + H2O => Hydrogen sulfide + Ammonium + Pyruvate  (cytosol)
   Genes: WP_058142040.1

3. Cysteine synthase, EC 2.5.1.65
   O-Acetyl-L-serine + Hydrogen sulfide => Acetate + L-Cysteine + H+  (cytosol)
   Genes: FF104_RS15070 [WP_002582102_1] or cysK [WP_003411758_1] or WP_033127945.1

4. Cysteine transaminase, EC 2.6.1.3
   2-Oxoglutarate + L-Cysteine <=> L-Glutamate + Mercaptopyruvate  (cytosol)
   Genes: WP_058142046.1

5. Sulfate adenyltransferase, EC 2.7.7.4
   ATP + GTP + H2O + Sulfate => Adenosine 5'-phosphosulfate + GDP + Phosphate + Diphosphate  (cytosol)
   Genes: tuf [WP_002582604_1] or (cysD [WP_002579888_1] and WP_064062182.1)

6. Adenylyl-sulfate kinase, EC 2.7.1.25
   Adenosine 5'-phosphosulfate + ATP => ADP + H+ + 3'-Phosphoadenylyl sulfate  (cytosol)
   Genes: WP_002582385.1

7. Phosphoadenylyl-sulfate reductase (thioredoxin), EC 1.8.4.8
   3'-Phosphoadenylyl sulfate + Reduced thioredoxin => 2 H+ + Adenosine 3',5'-bisphosphate + Sulfite + Oxidized thioredoxin  (cytosol)
   Genes: WP_003426353.1

8. 3',5'-bisphosphate nucleotidase, EC 3.1.3.7
   H2O + Adenosine 3',5'-bisphosphate => AMP + Phosphate  (cytosol)

9. Serine O-acetyltransferase, EC 2.3.1.30
   Acetyl-CoA + L-Serine <=> O-Acetyl-L-serine + CoA  (cytosol)
   Genes: epsC [WP_002582125_1]

10. O-acetyl-L-serine sulfhydrylase, EC 2.5.1.47
   O-Acetyl-L-serine + Thiosulfate => Acetate + S-Sulfo-L-cysteine  (cytosol)
   Genes: WP_002582000.1

Genes: WP_002582385.1, nifS, WP_045144012.1, WP_058142040.1, FF104_RS15070, cysK, WP_033127945.1, WP_058142046.1, WP_003426353.1, tuf, cysD, WP_064062182.1, epsC, WP_002582000.1

Subsystem: Cysteine Metabolism